AGORA2 Escherichia coli FRIK1985: Xenobiotics metabolism
Organism: Escherichia coli FRIK1985
37 reactions and 40 genes.

1. 2-Aryl-2-methylmalonate carboxy-lyase (AMMCL)
   2-Aryl-2-methylmalonate + H+ <=> 2-Arylpropionate + CO2  (cytosol)
   Genes: WP_001283490.1 or ECFRIK1985_RS18845

2. alcophosphamide:NAD+ oxidoreductase (APOR)
   Aldophosphamide + H+ + NADH <=> Alcophosphamide + NAD+  (cytosol)
   Genes: ECFRIK1985_RS29250 or ECFRIK1985_RS12100 or ECFRIK1985_RS10370 or ECFRIK1985_RS03235 or ECFRIK1985_RS25300

3. 2-carboxybenzaldehyde dehydrogenase (CBZALDDH)
   H2O + NAD+ + o-Formylbenzoic acid <=> 2 H+ + NADH + Phthalate  (cytosol)
   Genes: ECFRIK1985_RS24275 or WP_000799956.1

4. Cyclohexylamine:oxygen oxidoreductase (deaminating) (CHAOR)
   Cyclohexylamine + H2O + O2 => Cyclohexanone + Hydrogen peroxide + Ammonium  (cytosol)
   Genes: ECFRIK1985_RS19855 or WP_001094279.1

5. (1-Hydroxycyclohexan-1-yl)acetyl-CoA cyclohexanone-lyase (HCHACHL)
   (1-Hydroxycyclohexan-1-yl)acetyl-CoA <=> Acetyl-CoA + Cyclohexanone + H+  (cytosol)
   Genes: ECFRIK1985_RS03375 or WP_001013510.1

6. cyclohexane-1,2-dione acylhydrolase (decyclizing) (CHDAH)
   6-Oxohexanoate + H+ <=> Cyclohexan-1,2-dione + H2O  (cytosol)
   Genes: ECFRIK1985_RS17545

7. cis-2-Chloro-4-carboxymethylenebut-2-en-1,4-olide cis-trans-isomerase (CLCMBCT)
   cis-2-Chlorodienelactone <=> trans-2-Chlorodienelactone  (cytosol)
   Genes: WP_001303591.1 or ECFRIK1985_RS17540

8. cis-3-Chloro-2-propene-1-ol:NAD+ oxidoreductase (CLPOR)
   cis-3-Chloro-2-propene-1-ol + NAD+ <=> cis-3-Chloroallyl aldehyde + H+ + NADH  (cytosol)
   Genes: ECFRIK1985_RS03235 or ECFRIK1985_RS25300 or ECFRIK1985_RS10370 or ECFRIK1985_RS12100 or ECFRIK1985_RS29250

9. Cephalosporin-C acetylhdrolase (CSPRNAH)
   Cephalosporin C + H2O <=> Acetate + Deacetylcephalosporin C + H+  (cytosol)
   Genes: WP_072140340.1

10. Dichloromethane chloride-lyase (chloride-hydrolysing) (DCMTHCL)
   Dichloromethane + H2O <=> 2 Hydrochloric Acid + formaldehyde  (cytosol)
   Genes: WP_000281680.1 or ECFRIK1985_RS26745 or ECFRIK1985_RS22450

11. formaldehyde:NAD+ oxidoreductase (mycothiol-formylating) (FALDOR)
   formaldehyde + Mycothiol + NAD+ <=> H+ + NADH + S-Formylmycothiol  (cytosol)
   Genes: WP_000799956.1 or ECFRIK1985_RS24275

12. 5,6-dihydro-5-fluorouracil amidohydrolase (DHFUAH)
   5,6-Dihydro-5-fluorouracil + H2O <=> alpha-Fluoro-beta-ureidopropionic acid + H+  (cytosol)
   Genes: ECFRIK1985_RS28700

13. 5-deoxy-5-fluorocytidine aminohydrolase (DOFCAH)
   5-Deoxy-5-fluorocytidine + H2O + H+ <=> 5-Deoxy-5-fluorouridine + Ammonium  (cytosol)
   Genes: ECFRIK1985_RS04315

14. N-Formimino-L-aspartate iminohydrolase (FASPIH)
   H2O + N-Formimino-L-aspartate <=> N-Formyl-L-aspartate + Ammonium  (cytosol)
   Genes: ECFRIK1985_RS04250

15. ATP:5-fluorodeoxyuridine 5-phosphotransferase (FDOUPT)
   5-Fluorodeoxyuridine + ATP <=> 5-Fluorodeoxyuridine monophosphate + ADP  (cytosol)
   Genes: WP_001173673.1

16. ATP:5-fluorouridine 5-phosphotransferase (FUDNPT)
   5-Fluorouridine + ATP <=> 5-Fluorouridine monophosphate + ADP  (cytosol)
   Genes: WP_000808389.1 or ECFRIK1985_RS20980

17. 5-fluorouridine monophosphate:diphosphate phospho-alpha-D-ribosyl-transferase (FUMNPRT)
   5-Fluorouracil + H+ + 5-Phospho-alpha-D-ribose 1-diphosphate <=> 5-Fluorouridine monophosphate + Diphosphate  (cytosol)
   Genes: ECFRIK1985_RS18425 or WP_000334221.1

18. ATP:guanidinoethyyl-methyl-phosphate phosphotransferase (GEMPPT)
   ATP + Guanidinoethyl methyl phosphate <=> ADP + H+ + N-Phosphoguanidinoethyl methyl phosphate  (cytosol)
   Genes: ECFRIK1985_RS19450 or WP_000529576.1

19. 3-(hydroxyamino)phenol hydroxymutase (HAPHM)
   3-Hydroxyaminophenol <=> Aminohydroquinone  (cytosol)
   Genes: WP_010904532.1

20. 4-Hydroxybenzoylformate carboxy-lyase (HBZLFCL)
   4-Hydroxybenzoylformate + H+ <=> 4-Hydroxybenzaldehyde (iJN746) + CO2  (cytosol)
   Genes: ECFRIK1985_RS14280

21. Trichloroethanol:NAD+ Oxidoreductase (HMR_7038), EC 1.1.1.1
   Chloral Hydrate + H+ + NADH => Trichloroethanol + H2O + NAD+  (cytosol)
   Genes: ECFRIK1985_RS25300 or ECFRIK1985_RS03235 or ECFRIK1985_RS29250 or ECFRIK1985_RS10370 or ECFRIK1985_RS12100
   KEGG R07105

22. 4-Hydroxymethylsalicylaldehyde: NAD+ Oxidoreductase (HMSALDOR)
   2-Hydroxy-4-hydroxymethyl-benzaldehyde + H2O + NAD+ <=> 4-Hydroxymethylsalicylate + 2 H+ + NADH  (cytosol)
   Genes: WP_000799956.1 or ECFRIK1985_RS24275

23. 1-Hydroxy-2-naphthaldehyde: NAD+ Oxidoreductase (HNALDOR)
   1-Hydroxy-2-naphthaldehyde + H2O + NAD+ <=> 1-Hydroxy-2-naphthoate + 2 H+ + NADH  (cytosol)
   Genes: WP_000799956.1 or ECFRIK1985_RS24275

24. 2-hydroxy-6-oxocyclohexane-1-carbonyl-CoA hydrolase (decyclizing) (HOCHCCOAH)
   6-Oxo-2-hydroxycyclohexane-1-carboxyl-CoA + H2O <=> 3-Hydroxypimelyl-CoA + H+  (cytosol)
   Genes: ECFRIK1985_RS17640 or ECFRIK1985_RS03390

25. 4-hydroxy-5-phenyltetrahydro-1,3-oxazin-2-one:NAD+ oxidoreductase (HPTHOOR)
   4-Hydroxy-5-phenyltetrahydro-1,3-oxazin-2-one + NAD+ <=> 5-Phenyl-1,3-oxazinane-2,4-dione + H+ + NADH  (cytosol)
   Genes: ECFRIK1985_RS03235 or ECFRIK1985_RS25300 or ECFRIK1985_RS29250 or ECFRIK1985_RS12100 or ECFRIK1985_RS10370

26. 3-Isopropylbut-3-enoyl-CoA thioesterase (IPBET)
   3-Isopropylbut-3-enoyl-CoA + H2O <=> 3-Isopropylbut-3-enoic acid + CoA + 2 H+  (cytosol)
   Genes: ECFRIK1985_RS03390 or ECFRIK1985_RS17640

27. 2-Ketocyclohexane-1-carboxyl-CoA Hydrolase (KCHCCOAH)
   2-Oxocyclohexane-1-carbonyl-CoA + H2O <=> 2 H+ + Pimeloyl-CoA  (cytosol)
   Genes: ECFRIK1985_RS17640 or ECFRIK1985_RS03390

28. ATP:5-methyldeoxycytidine-5-phosphate phosphotransferase (MDOCPPT)
   ATP + Deoxy-5-methylcytidylate <=> 5-Methyldeoxycytidine diphosphate + ADP  (cytosol)
   Genes: WP_000224573.1

29. 3-Methylsalicylaldehyde: NAD+ Oxidoreductase (MSALDOR)
   H2O + 2-Hydroxy-3-methylbenzaldehyde + NAD+ <=> 3-Methylsalicylate + 2 H+ + NADH  (cytosol)
   Genes: WP_000799956.1 or ECFRIK1985_RS24275

30. 1-Naphthaldehyde: NAD+ Oxidoreductase (NPTHALDOR)
   1-Naphthaldehyde + H2O + NAD+ <=> alpha-Naphthoic acid + 2 H+ + NADH  (cytosol)
   Genes: WP_000799956.1 or ECFRIK1985_RS24275

31. 2-Naphthaldehyde: NAD+ Oxidoreductase (NPTHLTOR)
   2-Naphthaldehyde + H2O + NAD+ <=> beta-Naphthoic acid + 2 H+ + NADH  (cytosol)
   Genes: ECFRIK1985_RS24275 or WP_000799956.1

32. Penicillin hydrolase (PCNH)
   H2O + Penicillin <=> H+ + Penicilloic acid  (cytosol)
   Genes: ECFRIK1985_RS28700

33. Penicillin G Hydrolase (PNCLNH)
   H2O + Penicillin G => Benzylpenicilloic acid + H+  (cytosol)
   Genes: ECFRIK1985_RS28700

34. 2-phenyl-1,3-propanediol monocarbamate:NAD+ oxidoreductase (PPDMCOR)
   2-Phenyl-1,3-propanediol monocarbamate + NAD+ <=> 3-Carbamoyl-2-phenylpropionaldehyde + H+ + NADH  (cytosol)
   Genes: ECFRIK1985_RS03235 or ECFRIK1985_RS25300 or ECFRIK1985_RS12100 or ECFRIK1985_RS10370 or ECFRIK1985_RS29250

35. trans-3-Chloro-2-propene-1-ol:NAD+ oxidoreductase (TCLPOR)
   NAD+ + trans-3-Chloro-2-propene-1-ol <=> H+ + NADH + trans-3-Chloroallyl aldehyde  (cytosol)
   Genes: ECFRIK1985_RS29250 or ECFRIK1985_RS10370 or ECFRIK1985_RS12100 or ECFRIK1985_RS25300 or ECFRIK1985_RS03235

36. 6-thioinosine 5-monophosphate:NAD+ oxidoreductase (TIMNPOR)
   6-Thioinosine 5-monophosphate + H2O + NAD+ <=> 6-Thioxanthine 5-monophosphate + H+ + NADH  (cytosol)
   Genes: WP_001299507.1

37. ATP:viomycin O-phosphotransferase (VMCNPT)
   ATP + Viomycin <=> ADP + H+ + O-Phosphoviomycin  (cytosol)
   Genes: ECFRIK1985_RS28040 or WP_000024297.1 or WP_000002907.1 or ECFRIK1985_RS08115